YK0001 (franciscozorrilla/melanie_screen_GEMs): Nucleotide Metabolism
Organism: an organism or community that the file does not name
4 reactions and 4 genes.
The model file names no subsystems; reactions are grouped by the subsystem or pathway that their identifiers have in BiGG, VMH, KEGG or MetaCyc, so a group may be only a fragment of its pathway.

- AMP + Inorganic triphosphate <-> ADP + Diphosphate in the cytosol. Adenylate kinase (Inorganic triphosphate) (EC 2.7.4.3), encoded by NZ_CP059048_1_2120.
- CMP + H+ + H2O -> Ammonium + UMP in the cytosol. CMP deaminase (EC 3.5.4.12), encoded by NZ_CP059048_1_1041.
- ATP + Ammonium + UTP -> ADP + CTP + 2 H+ + Phosphate in the cytosol. CTP synthase  NH3 (EC 6.3.4.2), encoded by NZ_CP059048_1_395.
- H+ + H2O + 5-Methylcytosine <-> Ammonium + Thymine in the cytosol. 5-Methylcytosine aminohydrolase (EC 3.5.4.1), encoded by NZ_CP059048_1_646.

Genes: NZ_CP059048_1_2120, NZ_CP059048_1_1041, NZ_CP059048_1_395, NZ_CP059048_1_646